One subsystem of 851.301 (emmamglass/PATHGENN), a genome-scale metabolic model of Fusobacterium nucleatum: 3 reactions and 1 gene.
The model file names no subsystems; reactions are grouped by the subsystem or pathway that their identifiers have in BiGG, VMH, KEGG or MetaCyc, so a group may be only a fragment of its pathway.
Identifiers like rpc:RPC_2974 are KEGG genes, often of other species, which seem to stand in for this genome's matching genes.

- 2-Phenyl-1,3-propanediol monocarbamate + NAD <-> 3-Carbamoyl-2-phenylpropionaldehyde + NADH + H+ in the cytosol. 2-phenyl-1,3-propanediol monocarbamate:NAD+ oxidoreductase (EC 1.1.1.1), encoded by rpc:RPC_2974.
- 4-Hydroxy-5-phenyltetrahydro-1,3-oxazin-2-one + NAD -> 5-Phenyl-1,3-oxazinane-2,4-dione + NADH + H+ in the cytosol. 4-hydroxy-5-phenyltetrahydro-1,3-oxazin-2-one:NAD+ oxidoreductase (EC 1.1.1.1), encoded by rpc:RPC_2974.
- Aldophosphamide + NADH + H+ <-> Alcophosphamide + NAD in the cytosol. alcophosphamide:NAD+ oxidoreductase (EC 1.1.1.1), encoded by rpc:RPC_2974.

Subsystem: Drug metabolism - cytochrome P450